Galactose metabolism in Escherichia coli E2348 69
Subsystem of AGORA2 Escherichia coli E2348 69, a genome-scale metabolic model of Escherichia coli E2348 69, version 2.01. It holds 15 reactions and 25 genes.

reaction | equation | compartment | EC | gene rule | PMID
galactose-6-phosphate isomerase | 6-Phospho-D-galactose ⇌ D-Tagatose 6-phosphate | cytosol | 5.3.1.26 | WP_000151734.1 or L890_RS07930 | -
Galactitol-1-phosphate dehydrogenase | Galactitol 1-phosphate + NAD+ ⇌ H+ + NADH + D-Tagatose 6-phosphate | cytosol | 1.1.1.251 | (L890_RS09635 or WP_000844232.1) or (L890_RS09635 or WP_000844232.1) | -
galactonate dehydratase | D-Galactonate → 2-Dehydro-3-deoxy-D-galactonate + H2O | cytosol | 4.2.1.6 | (WP_024201083.1 or L890_RS09750) or (L890_RS09750 or WP_024201083.1) | -
2-dehydro-3-deoxygalactonokinase | 2-Dehydro-3-deoxy-D-galactonate + ATP → 2-Dehydro-3-deoxy-D-galactonate 6-phosphate + ADP + H+ | cytosol | 2.7.1.58 | L890_RS11895 | -
2-dehydro-3-deoxy-6-phosphogalactonate aldolase | 2-Dehydro-3-deoxy-D-galactonate 6-phosphate ⇌ Glyceraldehyde 3-phosphate + Pyruvate | cytosol | 4.1.2.21 | L890_RS11890 or L890_RS00160 | -
Tagatose-bisphosphate aldolase | D-Tagatose 1,6-biphosphate ⇌ Dihydroxyacetone phosphate + Glyceraldehyde 3-phosphate | cytosol | 4.1.2.40 | L890_RS17655 | -
galactitol-1-phosphate:NAD+ oxidoreductase | Galactitol 1-phosphate + NAD+ ⇌ L-Tagatose 6-phosphate + NADH | cytosol | - | WP_000844232.1 or L890_RS09635 | -
3-Ketolactose galactohydrolase | 3-Ketolactose + H2O ⇌ 3-Keto-beta-D-galactose + beta D-glucose | cytosol | - | WP_000177864.1 or L890_RS11485 | -
b-galactosidase | H2O + Lactose → D-Galactose + D-glucose | cytosol | 3.2.1.23 | (WP_000177864.1 or L890_RS11485) or (WP_000177864.1 or L890_RS11485) | -
Galactokinase | ATP + D-Galactose → ADP + D-galactopyranose 1-phosphate + H+ | cytosol | 2.7.1.6 | WP_000053454.1 or L890_RS22815 | -
Galactose-1-Phosphate Uridylyltransferase | D-galactopyranose 1-phosphate + H+ + UTP ⇌ Diphosphate + UDP-D-galactose(2-) | cytosol | 2.7.7.10, 2.7.7.64 | L890_RS22810 or WP_000191523.1 | -
UDPglucose 4-Epimerase | UDPglucose ⇌ UDP-D-galactose(2-) | cytosol | 5.1.3.2 | WP_001265446.1 or L890_RS22805 or L890_RS08825 or L890_RS08835 | -
UDPglucose-Hexose-1-Phosphate Uridylyltransferase | D-galactopyranose 1-phosphate + UDPglucose ⇌ D-Glucose 1-phosphate + UDP-D-galactose(2-) | cytosol | 2.7.7.12 | - | -
UTP-Glucose-1-Phosphate Uridylyltransferase | D-Glucose 1-phosphate + H+ + UTP ⇌ Diphosphate + UDPglucose | cytosol | 2.7.7.9 | WP_000183075.1 or WP_000718995.1 or L890_RS08830 or L890_RS03870 | -
1,4-Lactone hydroxyacylhydrolase | 1,4-Lactone + H2O ⇌ 4-Hydroxyacid + H+ | cytosol | - | WP_000635534.1 | -